A KEGG organism pathway
Organism: Erysipelothrix inopinata (Prokaryotes > Bacteria > other Bacillota > Erysipelothrix)
The steps and any description are KEGG's general ones. This genome's genes are matched to them by orthology.

[Reaction sequence 1]
Step 1: alpha-D-Glucose => alpha-D-Glucose 6-phosphate. ATP + alpha-D-Glucose <=> ADP + alpha-D-Glucose 6-phosphate (R01786, EC 2.7.1.2). Catalysed by glucokinase: H9L01_01140, H9L01_08875.
Step 2: alpha-D-Glucose 6-phosphate <=> D-Fructose 6-phosphate (R13199, EC 5.3.1.9). Catalysed by glucose-6-phosphate isomerase: H9L01_02140.
Step 3: D-Fructose 6-phosphate => D-Fructose 1,6-bisphosphate. ATP + D-Fructose 6-phosphate <=> ADP + D-Fructose 1,6-bisphosphate (R00756, EC 2.7.1.11). Catalysed by 6-phosphofructokinase 1: pfkA (H9L01_08885); ATP-dependent phosphofructokinase / diphosphate-dependent phosphofructokinase: H9L01_00225.
Step 4: D-Fructose 1,6-bisphosphate <=> Glycerone phosphate + D-Glyceraldehyde 3-phosphate (R01068, EC 4.1.2.13). Catalysed by fructose-bisphosphate aldolase, class I: H9L01_09900; fructose-bisphosphate aldolase, class II: fba (H9L01_02500).
Step 5: Glycerone phosphate <=> D-Glyceraldehyde 3-phosphate. D-Glyceraldehyde 3-phosphate <=> Glycerone phosphate (R01015, EC 5.3.1.1). Catalysed by triosephosphate isomerase (TIM): H9L01_04755.
Step 6: D-Glyceraldehyde 3-phosphate <=> 3-Phospho-D-glyceroyl phosphate. D-Glyceraldehyde 3-phosphate + Orthophosphate + NAD+ <=> 3-Phospho-D-glyceroyl phosphate + NADH + H+ (R01061, EC 1.2.1.12). Catalysed by glyceraldehyde 3-phosphate dehydrogenase (phosphorylating): gap (H9L01_01900).
Step 7: 3-Phospho-D-glyceroyl phosphate <=> 3-Phospho-D-glycerate. ATP + 3-Phospho-D-glycerate <=> ADP + 3-Phospho-D-glyceroyl phosphate (R01512, EC 2.7.2.3). Catalysed by phosphoglycerate kinase: H9L01_04750.
Step 8: 3-Phospho-D-glycerate <=> 2-Phospho-D-glycerate. 2-Phospho-D-glycerate <=> 3-Phospho-D-glycerate (R01518, EC 5.4.2.11, 5.4.2.12). Catalysed by 2,3-bisphosphoglycerate-dependent phosphoglycerate mutase: gpmA (H9L01_07095); 2,3-bisphosphoglycerate-independent phosphoglycerate mutase: H9L01_07040.
Step 9: 2-Phospho-D-glycerate <=> Phosphoenolpyruvate. 2-Phospho-D-glycerate <=> Phosphoenolpyruvate + H2O (R00658, EC 4.2.1.11). Catalysed by enolase 1/2/3: eno (H9L01_04760).
Step 10: Phosphoenolpyruvate => Pyruvate. ATP + Pyruvate <=> ADP + Phosphoenolpyruvate (R00200, EC 2.7.1.40). Catalysed by pyruvate kinase: pyk (H9L01_08880).

[Reaction sequence 2]
Step 1: beta-D-Glucose 6-phosphate => D-Glucono-1,5-lactone 6-phosphate. beta-D-Glucose 6-phosphate + NADP+ <=> D-Glucono-1,5-lactone 6-phosphate + NADPH + H+ (R02736, EC 1.1.1.363, 1.1.1.49). Catalysed by glucose-6-phosphate 1-dehydrogenase: zwf (H9L01_07085). Alternatively: beta-D-Glucose 6-phosphate + NAD+ <=> D-Glucono-1,5-lactone 6-phosphate + NADH + H+ (R10907, EC 1.1.1.363). Catalysed by glucose-6-phosphate 1-dehydrogenase: zwf.
Step 2: D-Glucono-1,5-lactone 6-phosphate => 6-Phospho-D-gluconate. D-Glucono-1,5-lactone 6-phosphate + H2O <=> 6-Phospho-D-gluconate (R02035, EC 3.1.1.31). Catalysed by 6-phosphogluconolactonase: H9L01_00470.
Step 3: 6-Phospho-D-gluconate => D-Ribulose 5-phosphate. 6-Phospho-D-gluconate + NADP+ <=> D-Ribulose 5-phosphate + CO2 + NADPH + H+ (R01528, EC 1.1.1.44). Catalysed by 6-phosphogluconate dehydrogenase: gndA (H9L01_05380), gndA (H9L01_07090). Alternatively: 6-Phospho-D-gluconate + NAD+ <=> D-Ribulose 5-phosphate + CO2 + NADH + H+ (R10221, EC 1.1.1.343). Catalysed by 6-phosphogluconate dehydrogenase: gndA.

[Reaction sequence 3]
Step 1: Acetyl-CoA <=> Acetyl phosphate. Acetyl-CoA + Orthophosphate <=> CoA + Acetyl phosphate (R00230, EC 2.3.1.8). Catalysed by phosphate acetyltransferase: pta (H9L01_01295).
Step 2: Acetyl phosphate <=> Acetate. ATP + Acetate <=> ADP + Acetyl phosphate (R00315, EC 2.7.2.1). Catalysed by acetate kinase: H9L01_08425.

[Reaction sequence 4 (genes listed for only part of it)]
Step 1: beta-D-Glucose 6-phosphate => D-Glucono-1,5-lactone 6-phosphate. Reaction R02736 (zwf), as in step 1 of reaction sequence 2. Alternatively: Reaction R10907 (zwf), as in step 1 of reaction sequence 2.
Step 2: D-Glucono-1,5-lactone 6-phosphate => 6-Phospho-D-gluconate. Reaction R02035 (H9L01_00470), as in step 2 of reaction sequence 2.
Step 3: 6-Phospho-D-gluconate => D-Ribulose 5-phosphate. Reaction R01528 (gndA), as in step 3 of reaction sequence 2. Alternatively: Reaction R10221 (gndA), as in step 3 of reaction sequence 2.
Step 4: D-Ribulose 5-phosphate <=> D-Xylulose 5-phosphate (R01529, EC 5.1.3.1). Catalysed by ribulose-phosphate 3-epimerase: H9L01_05500, rpe (H9L01_08975).
Step 5: From the product of step 3: D-Ribulose 5-phosphate <=> D-Ribose 5-phosphate. D-Ribose 5-phosphate <=> D-Ribulose 5-phosphate (R01056, EC 5.3.1.6). Catalysed by ribose 5-phosphate isomerase B: H9L01_02360.
Step 6: D-Ribose 5-phosphate + D-Xylulose 5-phosphate <=> Sedoheptulose 7-phosphate + D-Glyceraldehyde 3-phosphate. Sedoheptulose 7-phosphate + D-Glyceraldehyde 3-phosphate <=> D-Ribose 5-phosphate + D-Xylulose 5-phosphate (R01641, EC 2.2.1.1). Catalysed by transketolase: tkt (H9L01_03470).
Step 7: Sedoheptulose 7-phosphate + D-Glyceraldehyde 3-phosphate <=> D-Erythrose 4-phosphate + D-Fructose 6-phosphate. Reaction R08575. No gene is listed for this step.
Step 8: D-Erythrose 4-phosphate + D-Xylulose 5-phosphate <=> D-Fructose 6-phosphate + D-Glyceraldehyde 3-phosphate. D-Fructose 6-phosphate + D-Glyceraldehyde 3-phosphate <=> D-Erythrose 4-phosphate + D-Xylulose 5-phosphate (R01067, EC 2.2.1.1). Catalysed by transketolase: tkt.
Step 9: D-Fructose 6-phosphate <=> alpha-D-Glucose 6-phosphate. Reaction R13199 (H9L01_02140), as in step 2 of reaction sequence 1.
Step 10: alpha-D-Glucose 6-phosphate <=> beta-D-Glucose 6-phosphate (R02739, EC 5.3.1.9). Catalysed by glucose-6-phosphate isomerase: H9L01_02140.

[Reaction sequence 5 (genes listed for only part of it)]
Step 1: D-Gluconic acid => 2-Dehydro-3-deoxy-D-gluconate. Reaction R01538. No gene is listed for this step.
Step 2: 2-Dehydro-3-deoxy-D-gluconate => 2-Dehydro-3-deoxy-6-phospho-D-gluconate. ATP + 2-Dehydro-3-deoxy-D-gluconate <=> ADP + 2-Dehydro-3-deoxy-6-phospho-D-gluconate (R01541, EC 2.7.1.45). Catalysed by 2-dehydro-3-deoxygluconokinase: H9L01_06500.
Step 3: 2-Dehydro-3-deoxy-6-phospho-D-gluconate <=> D-Glyceraldehyde 3-phosphate + Pyruvate (R05605, EC 4.1.2.14). Catalysed by 2-dehydro-3-deoxyphosphogluconate aldolase / (4S)-4-hydroxy-2-oxoglutarate aldolase: H9L01_03255, H9L01_07125.
Step 4: D-Glyceraldehyde 3-phosphate <=> 3-Phospho-D-glyceroyl phosphate. Reaction R01061 (gap), as in step 6 of reaction sequence 1.
Step 5: 3-Phospho-D-glyceroyl phosphate <=> 3-Phospho-D-glycerate. Reaction R01512 (H9L01_04750), as in step 7 of reaction sequence 1.

[Further reactions]
* Acetyl-CoA => Malonyl-CoA. ATP + Acetyl-CoA + HCO3- <=> ADP + Orthophosphate + Malonyl-CoA (R00742, EC 6.4.1.2). Catalysed by acetyl-CoA carboxylase, biotin carboxylase subunit: accC (H9L01_03705); acetyl-CoA carboxylase carboxyl transferase subunit alpha: H9L01_03715; acetyl-CoA carboxylase carboxyl transferase subunit beta: H9L01_03710; acetyl-CoA carboxylase biotin carboxyl carrier protein: H9L01_03700.
* Fumarate <=> (S)-Malate. (S)-Malate <=> Fumarate + H2O (R01082, EC 4.2.1.2). Catalysed by fumarate hydratase, class II: H9L01_03295.
* Acetoacetyl-CoA <=> Acetyl-CoA. 2 Acetyl-CoA <=> CoA + Acetoacetyl-CoA (R00238, EC 2.3.1.9). Catalysed by acetyl-CoA C-acetyltransferase: H9L01_02535.
* D-Erythrose 4-phosphate + Glycerone phosphate => Sedoheptulose 1,7-bisphosphate. Sedoheptulose 1,7-bisphosphate <=> Glycerone phosphate + D-Erythrose 4-phosphate (R01829, EC 4.1.2.13). Catalysed by fructose-bisphosphate aldolase, class I: H9L01_09900; fructose-bisphosphate aldolase, class II: fba.
* Pyruvate => Phosphoenolpyruvate. ATP + Pyruvate + Orthophosphate <=> AMP + Phosphoenolpyruvate + Diphosphate (R00206, EC 2.7.9.1). Catalysed by pyruvate, orthophosphate dikinase: H9L01_09125.
* Glycine => L-Serine. 5,10-Methylenetetrahydrofolate + Glycine + H2O <=> Tetrahydrofolate + L-Serine (R00945, EC 2.1.2.1). Catalysed by glycine hydroxymethyltransferase: H9L01_02355.
* Glycine => Ammonia. Glycine + Tetrahydrofolate + NAD+ <=> 5,10-Methylenetetrahydrofolate + Ammonia + CO2 + NADH + H+ (R01221, EC 1.4.1.27). Catalysed by dihydrolipoyl dehydrogenase: lpdA (H9L01_00025), lpdA (H9L01_06965).
* (S)-Malate <=> Pyruvate. (S)-Malate + NAD+ <=> Pyruvate + CO2 + NADH + H+ (R00214, EC 1.1.1.38). Catalysed by malate dehydrogenase (oxaloacetate-decarboxylating): H9L01_03290.
* Formate + Tetrahydrofolate => 10-Formyltetrahydrofolate. Tetrahydrofolate + Formate + ATP <=> ADP + Orthophosphate + 10-Formyltetrahydrofolate (R00943, EC 6.3.4.3). Catalysed by formate--tetrahydrofolate ligase: H9L01_00730.
* 10-Formyltetrahydrofolate => 5,10-Methenyltetrahydrofolate. 5,10-Methenyltetrahydrofolate + H2O <=> 10-Formyltetrahydrofolate + H+ (R01655, EC 3.5.4.9). Catalysed by methylenetetrahydrofolate dehydrogenase (NADP+) / methenyltetrahydrofolate cyclohydrolase: H9L01_02560.
* 5,10-Methenyltetrahydrofolate => 5,10-Methylenetetrahydrofolate. 5,10-Methylenetetrahydrofolate + NADP+ <=> 5,10-Methenyltetrahydrofolate + NADPH (R01220, EC 1.5.1.5). Catalysed by methylenetetrahydrofolate dehydrogenase (NADP+) / methenyltetrahydrofolate cyclohydrolase: H9L01_02560.
* Oxaloacetate => Phosphoenolpyruvate. ATP + Oxaloacetate <=> ADP + Phosphoenolpyruvate + CO2 (R00341, EC 4.1.1.49). Catalysed by phosphoenolpyruvate carboxykinase (ATP): H9L01_06245.
* Dihydrolipoylprotein => Lipoylprotein. Dihydrolipoylprotein + NAD+ <=> Lipoylprotein + NADH + H+ (R03815, EC 1.8.1.4). Catalysed by dihydrolipoyl dehydrogenase: lpdA.
* L-Serine => O-Acetyl-L-serine. L-Serine + Acetyl-CoA <=> O-Acetyl-L-serine + CoA (R00586, EC 2.3.1.30). Catalysed by serine O-acetyltransferase: H9L01_04220.
* D-Ribose 5-phosphate <=> 5-Phospho-alpha-D-ribose 1-diphosphate. ATP + D-Ribose 5-phosphate <=> AMP + 5-Phospho-alpha-D-ribose 1-diphosphate (R01049, EC 2.7.6.1). Catalysed by ribose-phosphate pyrophosphokinase: H9L01_02645.
* Pyruvate => Acetyl-CoA. Pyruvate + CoA + NAD+ <=> Acetyl-CoA + CO2 + NADH + H+ (R00209, EC 1.2.1.104). Catalysed by pyruvate dehydrogenase E1 component subunit alpha: pdhA (H9L01_00040), pdhA (H9L01_06950); pyruvate dehydrogenase E1 component subunit beta: H9L01_00035, H9L01_06955; dihydrolipoyl dehydrogenase: lpdA; pyruvate dehydrogenase E2 component (dihydrolipoyllysine-residue acetyltransferase): H9L01_06960.
* Crotonoyl-CoA => Butanoyl-CoA. Butanoyl-CoA + NAD+ <=> Crotonoyl-CoA + NADH + H+ (R01171, EC 1.3.1.44). Catalysed by enoyl-[acyl-carrier protein] reductase / trans-2-enoyl-CoA reductase (NAD+): H9L01_03695.
* 2-Oxoglutarate => Succinyl-CoA. 2-Oxoglutarate + CoA + NAD+ <=> Succinyl-CoA + CO2 + NADH + H+ (R08549, EC 1.2.1.105). Catalysed by dihydrolipoyl dehydrogenase: lpdA.
* alpha-D-Glucose 6-phosphate <=> beta-D-Fructose 6-phosphate (R02740, EC 5.3.1.9). Catalysed by glucose-6-phosphate isomerase: H9L01_02140.
* L-Serine => Ammonia + Pyruvate. L-Serine <=> Pyruvate + Ammonia (R00220, EC 4.3.1.17, 4.3.1.19). Catalysed by L-serine dehydratase: sdaAB (H9L01_07705), sdaAA (H9L01_07710); threonine dehydratase: H9L01_09415.

The pathway described above: Carbon metabolism - Erysipelothrix inopinata
KEGG pathway eio01200
Class: Pathway map

Carbon metabolism is the most basic aspect of life. This map presents an overall view of central carbon metabolism, where the number of carbons is shown for each compound denoted by a circle, excluding a cofactor (CoA, CoM, THF, or THMPT) that is replaced by an asterisk. The map contains carbon utilization pathways of glycolysis (map00010), pentose phosphate pathway (map00030), and citrate cycle (map00020), and six known carbon fixation pathways (map00710 and map00720) as well as some pathways of methane metabolism (map00680). The six carbon fixation pathways are: (1) reductive pentose phosphate cycle (Calvin cycle) in plants and cyanobacteria that perform oxygenic photosynthesis, (2) reductive citrate cycle in photosynthetic green sulfur bacteria and some chemolithoautotrophs, (3) 3-hydroxypropionate bi-cycle in photosynthetic green nonsulfur bacteria, two variants of 4-hydroxybutyrate pathways in Crenarchaeota called (4) hydroxypropionate-hydroxybutyrate cycle and (5) dicarboxylate-hydroxybutyrate cycle, and (6) reductive acetyl-CoA pathway in methanogenic bacteria.

[Modules complete in this genome]
* Glycolysis, core module involving three-carbon compounds (M00002)
* PRPP biosynthesis, ribose-5P => PRPP (M00005)
* Pentose phosphate pathway, oxidative phase, glucose-6P => ribulose-5P (M00006)
* Glycolysis (Embden-Meyerhof pathway), glucose => pyruvate (M00001)
* Phosphate acetyltransferase-acetate kinase pathway, acetyl-CoA => acetate (M00579)
* Pyruvate oxidation, pyruvate => acetyl-CoA (M00307)
